MetaCyc:2-carboxy-1,4-naphthoquinol biosynthesis in an organism or community that the file does not name
Subsystem of Model Exported from COBRA Toolbox (emilpaulitz/PCM), a genome-scale metabolic model of an organism or community that the file does not name. It holds 11 reactions and 4 genes.

1. chorismate hydroxymutase, EC 5.4.4.2
   2 H+, proton + Chorismate + 2.85024 prot_Q9M9V6 -> Isochorismate  (chloroplast)
   Genes: At1g18870

2. chorismate hydroxymutase (reversible), EC 5.4.4.2
   Isochorismate + 9.62747 prot_Q9M9V6 -> 2 H+, proton + Chorismate  (chloroplast)
   Genes: At1g18870

3. chorismate hydroxymutase, EC 5.4.4.2
   2 H+, proton + Chorismate + 2.85887 prot_Q9S7H8 -> Isochorismate  (chloroplast)
   Genes: At1g74710

4. chorismate hydroxymutase (reversible), EC 5.4.4.2
   Isochorismate + 9.65664 prot_Q9S7H8 -> 2 H+, proton + Chorismate  (chloroplast)
   Genes: At1g74710

5. O-succinylbenzoate:CoA ligase (AMP-forming), EC 6.2.1.26
   Adenosine 5-triphosphate + 3 H+, proton + 2-Succinylbenzoate + Coenzyme A + 6.56457 prot_Q8VYJ1 -> Adenosine 5-monophosphate + Diphosphate, Pyrophosphate + 2-Succinylbenzoyl-CoA  (chloroplast)
   Genes: At1g30520
   Note: Imported from aragem model, gpr from Uniprot

6. 4-(2-carboxyphenyl)-4-oxobutanoyl-CoA dehydratase (cyclizing), EC 4.1.3.36
   2-Succinylbenzoyl-CoA + 0.448197 prot_standard -> H2O, water + 1,4-Dihydroxy-2-naphthoyl-CoA  (chloroplast)
   Note: Evidence and GPR from Uniprot or BRENDA

7. 1,4-dihydroxy-2-naphthoyl-CoA hydrolase, EC 3.1.2.28
   H2O, water + 1,4-Dihydroxy-2-naphthoyl-CoA + 0.448197 prot_standard -> 4 H+, proton + 1,4-Dihydroxy-2-naphthoate + Coenzyme A  (chloroplast)

8. 1,4-dihydroxy-2-naphthoyl-CoA hydrolase (reversible), EC 3.1.2.28
   4 H+, proton + 1,4-Dihydroxy-2-naphthoate + Coenzyme A + 0.448197 prot_standard -> H2O, water + 1,4-Dihydroxy-2-naphthoyl-CoA  (chloroplast)

9. 2-succinyl-5-enolpyruvyl-6-hydroxy-3-cyclohexene-1-carboxylate synthase, EC 2.2.1.9
   alpha-Ketoglutarate, 2-Oxoglutarate + 2 H+, proton + Isochorismate + 1056.57 prot_Q15KI9 -> 2-Succinyl-5-enolpyruvyl-6-hydroxy-3-cyclohexene-1-carboxylate + CO2, carbon dioxide  (chloroplast)
   Genes: At1g68890/At1g68900
   Note: Imported from aragem model, gpr from Uniprot

10. 2-succinyl-6-hydroxy-2,4-cyclohexadiene-1-carboxylate synthase, EC 4.2.99.20
   2-Succinyl-5-enolpyruvyl-6-hydroxy-3-cyclohexene-1-carboxylate + 0.316337 prot_Q15KI9 -> Pyruvate + H+, proton + (1R,6R)-6-Hydroxy-2-succinylcyclohexa-2,4-diene-1-carboxylate  (chloroplast)
   Genes: At1g68890/At1g68900
   Note: Imported from aragem model, gpr from Uniprot

11. (1R,6R)-6-hydroxy-2-succinylcyclohexa-2,4-diene-1-carboxylate hydrolyase (2-succinylbenzoate-forming), EC 4.2.1.113
   (1R,6R)-6-Hydroxy-2-succinylcyclohexa-2,4-diene-1-carboxylate + 0.433019 prot_Q15KI9 -> H2O, water + 2-Succinylbenzoate  (chloroplast)
   Genes: At1g68890/At1g68900
   Note: Imported from aragem model, gpr from Uniprot

Genes: At1g18870, At1g74710, At1g30520, At1g68890/At1g68900